One subsystem of AGORA2 Cellulomonas massiliensis JC225, a genome-scale metabolic model of Cellulomonas massiliensis JC225, version 2.01: 9 reactions and 8 genes.

1. Acetyl Coenzyme A C-Acetyltransferase, EC 2.3.1.9
   2 Acetyl-CoA ⇌ Acetoacetyl-CoA + CoA  (cytosol)
   Genes: (HGCM_RS11605 or HGCM_RS01870) or HGCM_RS01870
   Rhea 21039; KEGG R00238; MetaNetX MNXR95194

2. anthranilate synthase, EC 4.1.3.27
   chorismate + L-glutamine → anthranilate + L-glutamate + H+ + Pyruvate  (cytosol)
   Genes: HGCM_RS13100 and HGCM_RS04230
   MetaNetX MNXR32743

3. anthranilate phosphoribosyltransferase, EC 2.4.2.18
   anthranilate + 5-Phospho-alpha-D-ribose 1-diphosphate → Diphosphate + N-(5-Phospho-D-ribosyl)anthranilate  (cytosol)
   Genes: HGCM_RS11315
   MetaNetX MNXR68365

4. phosphoribosylanthranilate isomerase, EC 5.3.1.24
   N-(5-Phospho-D-ribosyl)anthranilate ⇌ 1-(2-Carboxyphenylamino)-1-deoxy-D-ribulose 5-phosphate  (cytosol)
   MetaNetX MNXR4422

5. indole-3-glycerol-phosphate synthase, EC 4.1.1.48
   1-(2-Carboxyphenylamino)-1-deoxy-D-ribulose 5-phosphate + H+ → C-(3-Indolyl)-glycerol 3-phosphate + CO2 + H2O  (cytosol)
   Genes: HGCM_RS13060
   MetaNetX MNXR3091

6. tryptophan synthase (indoleglycerol phosphate), EC 4.2.1.20
   C-(3-Indolyl)-glycerol 3-phosphate + L-serine → Glyceraldehyde 3-phosphate + H2O + L-tryptophan  (cytosol)
   Genes: HGCM_RS13055 and HGCM_RS13050
   MetaNetX MNXR7565

7. (1S,2R)-1-C-(indol-3-yl)glycerol 3-phosphate, EC 4.2.1.20
   C-(3-Indolyl)-glycerol 3-phosphate ⇌ Glyceraldehyde 3-phosphate + Indole  (cytosol)
   Genes: HGCM_RS13055 and HGCM_RS13050
   MetaNetX MNXR9546

8. tryptophan synthase (indole), EC 4.2.1.122, 4.2.1.20
   Indole + L-serine → H2O + L-tryptophan  (cytosol)
   Genes: HGCM_RS13050 and HGCM_RS13055

9. anthranilate synthase 2, EC 4.1.3.27
   chorismate + Ammonium → anthranilate + H2O + H+ + Pyruvate  (cytosol)
   Genes: HGCM_RS04230 and HGCM_RS13100
   MetaNetX MNXR81688

Subsystem: Tryptophan metabolism